Two-component system - Trueperella pyogenes TP8
KEGG pathway tpyo02020
Organism: Trueperella pyogenes TP8 (Prokaryotes > Bacteria > Actinomycetota > Trueperella)
Genes are placed on KEGG's reference pathway by orthology. The organism may not use every step.
Class: Environmental Information Processing > Signal transduction

Interactions and regulation (reference wiring, genes placed by orthology):
Orthophosphate is linked to X956_01080 [senX3] (relation type not given).
X956_01080 [senX3] activates X956_01085 [regX3] by phosphorylation.
X956_01085 [regX3] induces expression of X956_09245 [pstS] and X956_01080 [senX3].
X956_10330 [desK] activates X956_10335 [desR] by phosphorylation.
CO is linked to X956_04470 [devS] (relation type not given).
X956_04470 [devS] activates X956_04445 [devR] by phosphorylation.
Nitric oxide is linked to X956_04470 [devS] (relation type not given).
X956_02765 [mtrB] activates X956_02760 [mtrA] by phosphorylation.
X956_02760 [mtrA] induces expression of X956_00075 [dnaA].

Genes:
X956_01080: histidine kinase [K07768; EC 2.7.13.3]
X956_01085: XRE family transcriptional regulator [K07776]
X956_09245: phosphate ABC transporter substrate-binding protein [K02040]
X956_08350: peptidase [K08372; EC 3.4.21.-]
X956_02765: histidine kinase [K07654; EC 2.7.13.3]
X956_02760: XRE family transcriptional regulator [K07670]
X956_00075: chromosomal replication initiator protein DnaA [K02313]
X956_00310: transcriptional regulator [K18352]
X956_07570: malate dehydrogenase [K00027; EC 1.1.1.38]
X956_00815: antiporter [K07784]
X956_10330: histidine kinase [K07778; EC 2.7.13.3]
X956_10335: MerR family transcriptional regulator [K07693]
X956_04470: histidine kinase [K07682; EC 2.7.13.3]
X956_04445: LuxR family transcriptional regulator [K07695]
X956_03840: Flp pilus assembly protein, ATPase CpaF [K02283; EC 7.4.2.8]
X956_09810: pilus assembly protein CpaF [K02283; EC 7.4.2.8]
X956_03845: type II secretion system protein F [K12510]
X956_09805: type II secretion protein F [K12510]
X956_03850: pilus assembly protein TadB [K12511]
X956_06325: glutamine synthetase [K01915; EC 6.3.1.2]
X956_06340: glutamine synthetase [K01915; EC 6.3.1.2]
X956_09835: Crp/Fnr family transcriptional regulator [K10914]
X956_04490: cytochrome BD ubiquinol oxidase subunit I [K00425; EC 7.1.1.7]
X956_04485: cytochrome C oxidase assembly protein [K00426; EC 7.1.1.7]
X956_10390: protein tyrosine phosphatase [K25307; EC 3.1.3.48]
X956_02615: UDP-N-acetylglucosamine 2-epimerase [K01791; EC 5.1.3.14]
